Pathway: Biosynthesis of cofactors - Barnesiella viscericola
KEGG pathway bvs01240
Organism: Barnesiella viscericola (Prokaryotes > Bacteria > Bacteroidota > Barnesiella)
Genes are placed on KEGG's reference pathway by orthology. The organism may not use every step.
Only part of this genome's gene assignments is listed here.
Class: Pathway map

Tetrahydrofolate biosynthesis, GTP => THF (module M00126, complete in this genome)
Step 1: GTP => Formamidopyrimidine nucleoside triphosphate. GTP + H2O <=> Formamidopyrimidine nucleoside triphosphate (R00428, EC 3.5.4.16). Catalysed by GTP cyclohydrolase IA: BARVI_03335.
Step 2: Formamidopyrimidine nucleoside triphosphate => 2,5-Diaminopyrimidine nucleoside triphosphate. Formamidopyrimidine nucleoside triphosphate + H2O <=> 2,5-Diaminopyrimidine nucleoside triphosphate + Formate (R05046, EC 3.5.4.16). Catalysed by GTP cyclohydrolase IA: BARVI_03335.
Step 3: 2,5-Diaminopyrimidine nucleoside triphosphate <=> 2,5-Diamino-6-(5'-triphosphoryl-3',4'-trihydroxy-2'-oxopentyl)-amino-4-oxopyrimidine (R05048, EC 3.5.4.16). Catalysed by GTP cyclohydrolase IA: BARVI_03335.
Step 4: 2,5-Diamino-6-(5'-triphosphoryl-3',4'-trihydroxy-2'-oxopentyl)-amino-4-oxopyrimidine => 7,8-Dihydroneopterin 3'-triphosphate. 7,8-Dihydroneopterin 3'-triphosphate + H2O <=> 2,5-Diamino-6-(5'-triphosphoryl-3',4'-trihydroxy-2'-oxopentyl)-amino-4-oxopyrimidine (R04639, EC 3.5.4.16). Catalysed by GTP cyclohydrolase IA: BARVI_03335.
Step 5: 7,8-Dihydroneopterin 3'-triphosphate => Dihydroneopterin phosphate. Reaction R04638.
Step 6: Dihydroneopterin phosphate => 7,8-Dihydroneopterin. Reaction R04621.
- Alternative to steps 5-6: 7,8-Dihydroneopterin 3'-triphosphate => 7,8-Dihydroneopterin. 7,8-Dihydroneopterin 3'-triphosphate + 3 H2O <=> 7,8-Dihydroneopterin + 3 Orthophosphate (R04620, EC 3.1.3.1). Catalysed by alkaline phosphatase: BARVI_09245.
Step 7: 7,8-Dihydroneopterin => 6-(Hydroxymethyl)-7,8-dihydropterin. 7,8-Dihydroneopterin <=> Glycolaldehyde + 6-(Hydroxymethyl)-7,8-dihydropterin (R03504, EC 4.1.2.25). Catalysed by 7,8-dihydroneopterin aldolase/epimerase/oxygenase: BARVI_09275.
Step 8: 6-(Hydroxymethyl)-7,8-dihydropterin => 6-Hydroxymethyl-7,8-dihydropterin diphosphate. ATP + 6-(Hydroxymethyl)-7,8-dihydropterin <=> AMP + 6-Hydroxymethyl-7,8-dihydropterin diphosphate (R03503, EC 2.7.6.3). Catalysed by 2-amino-4-hydroxy-6-hydroxymethyldihydropteridine diphosphokinase: BARVI_07915, BARVI_11575.
Step 9: From the product of step 7: 6-(Hydroxymethyl)-7,8-dihydropterin => Dihydropteroate. 6-(Hydroxymethyl)-7,8-dihydropterin + 4-Aminobenzoate <=> Dihydropteroate + H2O (R03066, EC 2.5.1.15). Catalysed by dihydropteroate synthase: BARVI_05405.
Step 10: From the product of step 8: 6-Hydroxymethyl-7,8-dihydropterin diphosphate => Dihydropteroate. 6-Hydroxymethyl-7,8-dihydropterin diphosphate + 4-Aminobenzoate <=> Diphosphate + Dihydropteroate (R03067, EC 2.5.1.15). Catalysed by dihydropteroate synthase: BARVI_05405.
Step 11: Dihydropteroate => Dihydrofolate. ATP + Dihydropteroate + L-Glutamate <=> ADP + Orthophosphate + Dihydrofolate (R02237, EC 6.3.2.12, 6.3.2.17). Catalysed by dihydrofolate synthase / folylpolyglutamate synthase: BARVI_00585.
Step 12: Dihydrofolate <=> Tetrahydrofolate. Tetrahydrofolate + NAD+ <=> Dihydrofolate + NADH + H+ (R00936, EC 1.5.1.3). Catalysed by dihydrofolate reductase: BARVI_08550. Alternatively: Tetrahydrofolate + NADP+ <=> Dihydrofolate + NADPH + H+ (R00939, EC 1.5.1.3). Catalysed by dihydrofolate reductase: BARVI_08550.

NAD biosynthesis, aspartate => quinolinate => NAD (module M00115, complete in this genome)
Step 1: L-Aspartate => Iminoaspartate. L-Aspartate + Oxygen <=> Iminoaspartate + Hydrogen peroxide (R00481, EC 1.4.3.16). Catalysed by L-aspartate oxidase: BARVI_07515.
Step 2: Iminoaspartate => Quinolinate. Quinolinate + 2 H2O + Orthophosphate <=> Iminoaspartate + Glycerone phosphate (R04292, EC 2.5.1.72). Catalysed by quinolinate synthase: BARVI_07620.
Step 3: Quinolinate => Nicotinate D-ribonucleotide. Nicotinate D-ribonucleotide + Diphosphate + CO2 <=> Quinolinate + 5-Phospho-alpha-D-ribose 1-diphosphate (R03348, EC 2.4.2.19). Catalysed by nicotinate-nucleotide pyrophosphorylase (carboxylating): BARVI_01020.
Step 4: Nicotinate D-ribonucleotide => Deamino-NAD+. ATP + Nicotinate D-ribonucleotide <=> Diphosphate + Deamino-NAD+ (R03005, EC 2.7.7.18). Catalysed by nicotinate-nucleotide adenylyltransferase: BARVI_00220.
Step 5: Deamino-NAD+ => NAD+. ATP + Deamino-NAD+ + L-Glutamine + H2O <=> AMP + Diphosphate + NAD+ + L-Glutamate (R00257, EC 6.3.5.1). Catalysed by NAD+ synthase (glutamine-hydrolysing): BARVI_12720.

Coenzyme A biosynthesis, pantothenate => CoA (module M00120, complete in this genome)
Step 1: Pantothenate => D-4'-Phosphopantothenate. ATP + Pantothenate <=> ADP + D-4'-Phosphopantothenate (R03018, EC 2.7.1.33). Catalysed by type III pantothenate kinase: BARVI_04995.
Step 2: D-4'-Phosphopantothenate => (R)-4'-Phosphopantothenoyl-L-cysteine. CTP + D-4'-Phosphopantothenate + L-Cysteine <=> CMP + Diphosphate + (R)-4'-Phosphopantothenoyl-L-cysteine (R04231, EC 6.3.2.5). Catalysed by phosphopantothenoylcysteine decarboxylase / phosphopantothenate---cysteine ligase: BARVI_03290.
Step 3: (R)-4'-Phosphopantothenoyl-L-cysteine => Pantetheine 4'-phosphate. (R)-4'-Phosphopantothenoyl-L-cysteine <=> Pantetheine 4'-phosphate + CO2 (R03269, EC 4.1.1.36). Catalysed by phosphopantothenoylcysteine decarboxylase / phosphopantothenate---cysteine ligase: BARVI_03290.
Step 4: Pantetheine 4'-phosphate => Dephospho-CoA. ATP + Pantetheine 4'-phosphate <=> Diphosphate + Dephospho-CoA (R03035, EC 2.7.7.3). Catalysed by pantetheine-phosphate adenylyltransferase: BARVI_08075.
Step 5: Dephospho-CoA => CoA. ATP + Dephospho-CoA <=> ADP + CoA (R00130, EC 2.7.1.24). Catalysed by dephospho-CoA kinase: BARVI_13075.

Biotin biosynthesis, pimeloyl-ACP/CoA => biotin (module M00123, complete in this genome)
Step 1: Pimeloyl-[acyl-carrier protein] => 8-Amino-7-oxononanoate. Pimeloyl-[acyl-carrier protein] + L-Alanine <=> 8-Amino-7-oxononanoate + Acyl-carrier protein + CO2 (R10124, EC 2.3.1.47). Catalysed by 8-amino-7-oxononanoate synthase: BARVI_00990, BARVI_01485.
Step 2: New starting compound: Pimeloyl-CoA => 8-Amino-7-oxononanoate. Pimeloyl-CoA + L-Alanine <=> 8-Amino-7-oxononanoate + CoA + CO2 (R03210, EC 2.3.1.47). Catalysed by 8-amino-7-oxononanoate synthase: BARVI_00990, BARVI_01485.
Step 3: 8-Amino-7-oxononanoate => 7,8-Diaminononanoate. S-Adenosyl-L-methionine + 8-Amino-7-oxononanoate <=> S-Adenosyl-4-methylthio-2-oxobutanoate + 7,8-Diaminononanoate (R03231, EC 2.6.1.62). Catalysed by adenosylmethionine---8-amino-7-oxononanoate aminotransferase: BARVI_01480.
Step 4: 7,8-Diaminononanoate => Dethiobiotin. ATP + 7,8-Diaminononanoate + CO2 <=> ADP + Orthophosphate + Dethiobiotin (R03182, EC 6.3.3.3). Catalysed by dethiobiotin synthetase: BARVI_01495.
Step 5: Dethiobiotin => Biotin. Dethiobiotin + Sulfur donor + 2 S-Adenosyl-L-methionine + 2 e- + 2 H+ <=> Biotin + 2 L-Methionine + 2 5'-Deoxyadenosine (R01078, EC 2.8.1.6). Catalysed by biotin synthase: BARVI_01050.

Riboflavin biosynthesis, plants and bacteria, GTP => riboflavin/FMN/FAD (module M00125, partly present)
Step 1: GTP => 2,5-Diamino-6-(5-phospho-D-ribosylamino)pyrimidin-4(3H)-one. GTP + 4 H2O <=> Formate + 2,5-Diamino-6-(5-phospho-D-ribosylamino)pyrimidin-4(3H)-one + 2 Orthophosphate (R00425, EC 3.5.4.25). Catalysed by 3,4-dihydroxy 2-butanone 4-phosphate synthase / GTP cyclohydrolase II: BARVI_10055.
Step 2: 2,5-Diamino-6-(5-phospho-D-ribosylamino)pyrimidin-4(3H)-one => 5-Amino-6-(5'-phosphoribosylamino)uracil. 2,5-Diamino-6-(5-phospho-D-ribosylamino)pyrimidin-4(3H)-one + H2O <=> 5-Amino-6-(5'-phosphoribosylamino)uracil + Ammonia (R03459, EC 3.5.4.26). Catalysed by diaminohydroxyphosphoribosylaminopyrimidine deaminase / 5-amino-6-(5-phosphoribosylamino)uracil reductase: BARVI_10965.
Step 3: 5-Amino-6-(5'-phosphoribosylamino)uracil => 5-Amino-6-(5'-phospho-D-ribitylamino)uracil. 5-Amino-6-(5'-phospho-D-ribitylamino)uracil + NADP+ <=> 5-Amino-6-(5'-phosphoribosylamino)uracil + NADPH + H+ (R03458, EC 1.1.1.193). Catalysed by diaminohydroxyphosphoribosylaminopyrimidine deaminase / 5-amino-6-(5-phosphoribosylamino)uracil reductase: BARVI_10965.
Step 4: 5-Amino-6-(5'-phospho-D-ribitylamino)uracil => 5-Amino-6-(1-D-ribitylamino)uracil. Reaction R07280.
Step 5: New starting compound: D-Ribulose 5-phosphate => L-3,4-Dihydroxybutan-2-one 4-phosphate. D-Ribulose 5-phosphate <=> L-3,4-Dihydroxybutan-2-one 4-phosphate + Formate (R07281, EC 4.1.99.12). Catalysed by 3,4-dihydroxy 2-butanone 4-phosphate synthase / GTP cyclohydrolase II: BARVI_10055.
Step 6: 5-Amino-6-(1-D-ribitylamino)uracil + L-3,4-Dihydroxybutan-2-one 4-phosphate => 6,7-Dimethyl-8-(D-ribityl)lumazine. 5-Amino-6-(1-D-ribitylamino)uracil + L-3,4-Dihydroxybutan-2-one 4-phosphate <=> 6,7-Dimethyl-8-(D-ribityl)lumazine + 2 H2O + Orthophosphate (R04457, EC 2.5.1.78). Catalysed by 6,7-dimethyl-8-ribityllumazine synthase: BARVI_07080.
Step 7: 6,7-Dimethyl-8-(D-ribityl)lumazine => Riboflavin. 2 6,7-Dimethyl-8-(D-ribityl)lumazine <=> Riboflavin + 5-Amino-6-(1-D-ribitylamino)uracil (R00066, EC 2.5.1.9). Catalysed by riboflavin synthase: BARVI_03635.
Step 8: Riboflavin => FMN. ATP + Riboflavin <=> ADP + FMN (R00549, EC 2.7.1.26). Catalysed by riboflavin kinase / FMN adenylyltransferase: BARVI_07150.
Step 9: FMN => FAD. ATP + FMN <=> Diphosphate + FAD (R00161, EC 2.7.7.2). Catalysed by riboflavin kinase / FMN adenylyltransferase: BARVI_07150.

Pimeloyl-ACP biosynthesis, BioC-BioH pathway, malonyl-ACP => pimeloyl-ACP (module M00572, partly present)
Step 1: Malonyl-[acyl-carrier protein] => Malonyl-[acp] methyl ester. S-Adenosyl-L-methionine + Malonyl-[acyl-carrier protein] <=> S-Adenosyl-L-homocysteine + Malonyl-[acp] methyl ester (R09543, EC 2.1.1.197). Catalysed by malonyl-CoA O-methyltransferase: BARVI_01490.
Step 2: Malonyl-[acp] methyl ester => 3-Ketoglutaryl-[acp] methyl ester. Malonyl-[acp] methyl ester + Malonyl-[acyl-carrier protein] <=> 3-Ketoglutaryl-[acp] methyl ester + CO2 + Acyl-carrier protein (R10115, EC 2.3.1.179). Catalysed by 3-oxoacyl-[acyl-carrier-protein] synthase II: BARVI_06975.
Step 3: 3-Ketoglutaryl-[acp] methyl ester => 3-Hydroxyglutaryl-[acp] methyl ester. 3-Ketoglutaryl-[acp] methyl ester + NADPH + H+ <=> 3-Hydroxyglutaryl-[acp] methyl ester + NADP+ (R10116, EC 1.1.1.100). Catalysed by 3-oxoacyl-[acyl-carrier protein] reductase: BARVI_11365.
Step 4: 3-Hydroxyglutaryl-[acp] methyl ester => Enoylglutaryl-[acp] methyl ester. Reaction R10117.
Step 5: Enoylglutaryl-[acp] methyl ester => Glutaryl-[acp] methyl ester. Enoylglutaryl-[acp] methyl ester + NADPH + H+ <=> Glutaryl-[acp] methyl ester + NADP+ (R10118, EC 1.3.1.10). Catalysed by enoyl-[acyl-carrier protein] reductase I: BARVI_04715.
Step 6: Glutaryl-[acp] methyl ester => 3-Ketopimeloyl-[acp] methyl ester. Glutaryl-[acp] methyl ester + Malonyl-[acyl-carrier protein] <=> 3-Ketopimeloyl-[acp] methyl ester + CO2 + Acyl-carrier protein (R10119, EC 2.3.1.179). Catalysed by 3-oxoacyl-[acyl-carrier-protein] synthase II: BARVI_06975.
Step 7: 3-Ketopimeloyl-[acp] methyl ester => 3-Hydroxypimeloyl-[acp] methyl ester. 3-Ketopimeloyl-[acp] methyl ester + NADPH + H+ <=> 3-Hydroxypimeloyl-[acp] methyl ester + NADP+ (R10120, EC 1.1.1.100). Catalysed by 3-oxoacyl-[acyl-carrier protein] reductase: BARVI_11365.
Step 8: 3-Hydroxypimeloyl-[acp] methyl ester => Enoylpimeloyl-[acp] methyl ester. Reaction R10121.
Step 9: Enoylpimeloyl-[acp] methyl ester => Pimeloyl-[acyl-carrier protein] methyl ester. Enoylpimeloyl-[acp] methyl ester + NADPH + H+ <=> Pimeloyl-[acyl-carrier protein] methyl ester + NADP+ (R10122, EC 1.3.1.10). Catalysed by enoyl-[acyl-carrier protein] reductase I: BARVI_04715.
Step 10: Pimeloyl-[acyl-carrier protein] methyl ester => Pimeloyl-[acyl-carrier protein]. Reaction R09725.

Thiamine biosynthesis, prokaryotes, AIR (+ DXP/tyrosine) => TMP/TPP (module M00127, partly present)
Step 1: Sulfur-carrier protein => Adenylyl-[sulfur-carrier protein]. Reaction R07459.
Step 2: Adenylyl-[sulfur-carrier protein] => Thiocarboxy-[sulfur-carrier protein]. Reaction R07461.
Step 3: New starting compound: L-Tyrosine => Iminoglycine. L-Tyrosine + S-Adenosyl-L-methionine + Reduced acceptor <=> Iminoglycine + 4-Cresol + 5'-Deoxyadenosine + L-Methionine + Acceptor (R10246, EC 4.1.99.19). Catalysed by 2-iminoacetate synthase: thiH (BARVI_00265).
Step 4: 1-Deoxy-D-xylulose 5-phosphate + Iminoglycine + Thiocarboxy-[sulfur-carrier protein] => 2-[(2R,5Z)-2-Carboxy-4-methylthiazol-5(2H)-ylidene]ethyl phosphate. 1-Deoxy-D-xylulose 5-phosphate + Iminoglycine + Thiocarboxy-[sulfur-carrier protein] <=> 2-[(2R,5Z)-2-Carboxy-4-methylthiazol-5(2H)-ylidene]ethyl phosphate + Sulfur-carrier protein + 2 H2O (R10247, EC 2.8.1.10). Catalysed by thiazole synthase: BARVI_00275.
Step 5: 2-[(2R,5Z)-2-Carboxy-4-methylthiazol-5(2H)-ylidene]ethyl phosphate => 2-(2-Carboxy-4-methylthiazol-5-yl)ethyl phosphate. Reaction R09977.
Step 6: New starting compound: Aminoimidazole ribotide => 4-Amino-2-methyl-5-(phosphooxymethyl)pyrimidine. Aminoimidazole ribotide + S-Adenosyl-L-methionine <=> 4-Amino-2-methyl-5-(phosphooxymethyl)pyrimidine + 5'-Deoxyadenosine + L-Methionine + Formate + CO (R03472, EC 4.1.99.17). Catalysed by phosphomethylpyrimidine synthase: BARVI_00270.
Step 7: 4-Amino-2-methyl-5-(phosphooxymethyl)pyrimidine => 4-Amino-5-hydroxymethyl-2-methylpyrimidine diphosphate. ATP + 4-Amino-2-methyl-5-(phosphooxymethyl)pyrimidine <=> ADP + 4-Amino-5-hydroxymethyl-2-methylpyrimidine diphosphate (R04509, EC 2.7.4.7). Catalysed by hydroxymethylpyrimidine/phosphomethylpyrimidine kinase: BARVI_00295.
Step 8: 4-Amino-5-hydroxymethyl-2-methylpyrimidine diphosphate + 2-(2-Carboxy-4-methylthiazol-5-yl)ethyl phosphate => Thiamin monophosphate. 4-Amino-5-hydroxymethyl-2-methylpyrimidine diphosphate + 2-(2-Carboxy-4-methylthiazol-5-yl)ethyl phosphate <=> Thiamin monophosphate + Diphosphate + CO2 (R10712, EC 2.5.1.3). Catalysed by thiamine-phosphate pyrophosphorylase: BARVI_00280, BARVI_00285.
Step 9: Thiamin monophosphate => Thiamin diphosphate. ATP + Thiamin monophosphate <=> ADP + Thiamin diphosphate (R00617, EC 2.7.4.16). Catalysed by thiamine-monophosphate kinase: BARVI_04050.

De novo pyrimidine biosynthesis, glutamine (+ PRPP) => UMP (module M00051, partly present)
Step 1: L-Glutamine => Carbamoyl phosphate. 2 ATP + L-Glutamine + HCO3- + H2O <=> 2 ADP + Orthophosphate + L-Glutamate + Carbamoyl phosphate (R00575, EC 6.3.5.5). Catalysed by carbamoyl-phosphate synthase large subunit: BARVI_00795; carbamoyl-phosphate synthase small subunit: BARVI_00800.
Step 2: Carbamoyl phosphate => N-Carbamoyl-L-aspartate. Carbamoyl phosphate + L-Aspartate <=> Orthophosphate + N-Carbamoyl-L-aspartate (R01397, EC 2.1.3.2). Catalysed by aspartate carbamoyltransferase catalytic subunit: BARVI_09795.
Step 3: N-Carbamoyl-L-aspartate => (S)-Dihydroorotate. (S)-Dihydroorotate + H2O <=> N-Carbamoyl-L-aspartate (R01993, EC 3.5.2.3). Catalysed by dihydroorotase: BARVI_09250.
Step 4: (S)-Dihydroorotate => Orotate. (S)-Dihydroorotate + NAD+ <=> Orotate + H+ + NADH (R01869, EC 1.3.1.14). Catalysed by dihydroorotate dehydrogenase (NAD+) catalytic subunit: BARVI_01110.
Step 5: Orotate + 5-Phospho-alpha-D-ribose 1-diphosphate => Orotidine 5'-phosphate. Orotidine 5'-phosphate + Diphosphate <=> Orotate + 5-Phospho-alpha-D-ribose 1-diphosphate (R01870, EC 2.4.2.10). Catalysed by orotate phosphoribosyltransferase: BARVI_10945.
Step 6: Orotidine 5'-phosphate => UMP. Orotidine 5'-phosphate <=> UMP + CO2 (R00965, EC 4.1.1.23). Catalysed by orotidine-5'-phosphate decarboxylase: BARVI_01910.

Menaquinone biosynthesis, chorismate (+ polyprenyl-PP) => menaquinol (module M00116, partly present)
Step 1: Chorismate <=> Isochorismate. Reaction R01717.
Step 2: Isochorismate => 2-Succinyl-5-enolpyruvyl-6-hydroxy-3-cyclohexene-1-carboxylate. Isochorismate + 2-Oxoglutarate <=> 2-Succinyl-5-enolpyruvyl-6-hydroxy-3-cyclohexene-1-carboxylate + CO2 (R08165, EC 2.2.1.9). Catalysed by 2-succinyl-5-enolpyruvyl-6-hydroxy-3-cyclohexene-1-carboxylate synthase: BARVI_12770.
Step 3: 2-Succinyl-5-enolpyruvyl-6-hydroxy-3-cyclohexene-1-carboxylate => (1R,6R)-6-Hydroxy-2-succinylcyclohexa-2,4-diene-1-carboxylate. Reaction R08166.
Step 4: (1R,6R)-6-Hydroxy-2-succinylcyclohexa-2,4-diene-1-carboxylate => 2-Succinylbenzoate. 2-Succinylbenzoate + H2O <=> (1R,6R)-6-Hydroxy-2-succinylcyclohexa-2,4-diene-1-carboxylate (R04031, EC 4.2.1.113). Catalysed by o-succinylbenzoate synthase: BARVI_12780.
Step 5: 2-Succinylbenzoate => 2-Succinylbenzoyl-CoA. ATP + 2-Succinylbenzoate + CoA <=> AMP + Diphosphate + 2-Succinylbenzoyl-CoA (R04030, EC 6.2.1.26). Catalysed by o-succinylbenzoate---CoA ligase: BARVI_12785.
Step 6: 2-Succinylbenzoyl-CoA => 1,4-Dihydroxy-2-naphthoyl-CoA. 2-Succinylbenzoyl-CoA <=> 1,4-Dihydroxy-2-naphthoyl-CoA + H2O (R07263, EC 4.1.3.36). Catalysed by naphthoate synthase: BARVI_12775.
Step 7: 1,4-Dihydroxy-2-naphthoyl-CoA => 1,4-Dihydroxy-2-naphthoate. Reaction R07262.
Step 8: 1,4-Dihydroxy-2-naphthoate + all-trans-Polyprenyl diphosphate => Demethylmenaquinol. all-trans-Polyprenyl diphosphate + 1,4-Dihydroxy-2-naphthoate <=> Demethylmenaquinol + Diphosphate + CO2 (R10757, EC 2.5.1.74). Catalysed by 1,4-dihydroxy-2-naphthoate polyprenyltransferase: BARVI_03625.
Step 9: Demethylmenaquinol => Menaquinol. Demethylmenaquinol + S-Adenosyl-L-methionine <=> Menaquinol + S-Adenosyl-L-homocysteine (R09736, EC 2.1.1.163). Catalysed by demethylmenaquinone methyltransferase / 2-methoxy-6-polyprenyl-1,4-benzoquinol methylase: BARVI_05740.

Pantothenate biosynthesis, valine/L-aspartate => pantothenate (module M00119, partly present)
Step 1: L-Valine <=> 3-Methyl-2-oxobutanoic acid. L-Valine + 2-Oxoglutarate <=> 3-Methyl-2-oxobutanoic acid + L-Glutamate (R01214, EC 2.6.1.42). Catalysed by branched-chain amino acid aminotransferase: BARVI_08775.
Step 2: 3-Methyl-2-oxobutanoic acid => 2-Dehydropantoate. 5,10-Methylenetetrahydrofolate + 3-Methyl-2-oxobutanoic acid + H2O <=> Tetrahydrofolate + 2-Dehydropantoate (R01226, EC 2.1.2.11). Catalysed by 3-methyl-2-oxobutanoate hydroxymethyltransferase: BARVI_06565.
Step 3: 2-Dehydropantoate => (R)-Pantoate. Reaction R02472.
Step 4: New starting compound: L-Aspartate => beta-Alanine. L-Aspartate <=> beta-Alanine + CO2 (R00489, EC 4.1.1.11). Catalysed by aspartate 1-decarboxylase: BARVI_12670.
Step 5: (R)-Pantoate + beta-Alanine => Pantothenate. ATP + (R)-Pantoate + beta-Alanine <=> AMP + Diphosphate + Pantothenate (R02473, EC 6.3.2.1). Catalysed by pantoate--beta-alanine ligase: BARVI_12675.

Adenine ribonucleotide biosynthesis, IMP => ADP,ATP (module M00049, partly present)
Step 1: IMP => N6-(1,2-Dicarboxyethyl)-AMP. GTP + IMP + L-Aspartate <=> GDP + Orthophosphate + N6-(1,2-Dicarboxyethyl)-AMP (R01135, EC 6.3.4.4). Catalysed by adenylosuccinate synthase: BARVI_00480.
Step 2: N6-(1,2-Dicarboxyethyl)-AMP => AMP. N6-(1,2-Dicarboxyethyl)-AMP <=> Fumarate + AMP (R01083, EC 4.3.2.2). Catalysed by adenylosuccinate lyase: BARVI_09035.
Step 3: AMP => ADP. ATP + AMP <=> 2 ADP (R00127, EC 2.7.4.3). Catalysed by adenylate kinase: BARVI_06290.
Step 4: ADP => ATP. Reaction R00331.

Pyrimidine ribonucleotide biosynthesis, UMP => UDP/UTP,CDP/CTP (module M00052, partly present)
Step 1: UMP <=> UDP. ATP + UMP <=> ADP + UDP (R00158, EC 2.7.4.22). Catalysed by uridylate kinase: pyrH (BARVI_09440).
Step 2: UDP <=> UTP. Reaction R00156.
Step 3: UTP => CTP. ATP + UTP + Ammonia <=> ADP + Orthophosphate + CTP (R00571, EC 6.3.4.2). Catalysed by CTP synthase: pyrG (BARVI_03520). Alternatively: ATP + UTP + L-Glutamine + H2O <=> ADP + Orthophosphate + CTP + L-Glutamate (R00573, EC 6.3.4.2). Catalysed by CTP synthase: pyrG.
Step 4: CTP <=> CDP. Reaction R00570.

C1-unit interconversion, prokaryotes (module M00140, partly present)
Step 1: Tetrahydrofolate => 5,10-Methylenetetrahydrofolate. 5,10-Methylenetetrahydrofolate + Glycine + H2O <=> Tetrahydrofolate + L-Serine (R00945, EC 2.1.2.1). Catalysed by glycine hydroxymethyltransferase: glyA (BARVI_09775).
Step 2: 5,10-Methylenetetrahydrofolate <=> 5,10-Methenyltetrahydrofolate. 5,10-Methylenetetrahydrofolate + NADP+ <=> 5,10-Methenyltetrahydrofolate + NADPH (R01220, EC 1.5.1.5). Catalysed by methylenetetrahydrofolate dehydrogenase (NADP+) / methenyltetrahydrofolate cyclohydrolase: BARVI_12655.
Step 3: 5,10-Methenyltetrahydrofolate <=> 10-Formyltetrahydrofolate. 5,10-Methenyltetrahydrofolate + H2O <=> 10-Formyltetrahydrofolate + H+ (R01655, EC 3.5.4.9). Catalysed by methylenetetrahydrofolate dehydrogenase (NADP+) / methenyltetrahydrofolate cyclohydrolase: BARVI_12655.
Step 4: 10-Formyltetrahydrofolate => Tetrahydrofolate. Reaction R00943.

Further reactions
- L-Glutamate => L-Glutamyl-tRNA(Glu). tRNA(Glu) + L-Glutamate + ATP <=> L-Glutamyl-tRNA(Glu) + Diphosphate + AMP (R05578, EC 6.1.1.17). Catalysed by glutamyl-tRNA synthetase: BARVI_10190.
- Hydroxymethylbilane => Uroporphyrinogen III. Hydroxymethylbilane <=> Uroporphyrinogen III + H2O (R03165, EC 4.2.1.75). Catalysed by uroporphyrinogen-III synthase: BARVI_07695.
- 2-Methoxy-6-all-trans-polyprenyl-1,4-benzoquinol => 5-Methoxy-2-methyl-3-(all-trans-polyprenyl)benzene-1,4-diol. S-Adenosyl-L-methionine + 2-Methoxy-6-all-trans-polyprenyl-1,4-benzoquinol <=> S-Adenosyl-L-homocysteine + 5-Methoxy-2-methyl-3-(all-trans-polyprenyl)benzene-1,4-diol (R09737, EC 2.1.1.201). Catalysed by demethylmenaquinone methyltransferase / 2-methoxy-6-polyprenyl-1,4-benzoquinol methylase: BARVI_05740.
- Cob(II)yrinate a,c diamide => Adenosyl cobyrinate a,c diamide. 2 ATP + 2 Cob(II)yrinate a,c diamide + [Reduced NADPH---hemoprotein reductase] <=> 2 Triphosphate + 2 Adenosyl cobyrinate a,c diamide + [Oxidized NADPH---hemoprotein reductase] (R12184, EC 2.5.1.17). Catalysed by cob(I)alamin adenosyltransferase: BARVI_06795.
- D-Fructose 6-phosphate => D-Mannose 6-phosphate. D-Mannose 6-phosphate <=> D-Fructose 6-phosphate (R00772, EC 5.3.1.8). Catalysed by mannose-6-phosphate isomerase: BARVI_01585.
- UDP-glucose => UDP-glucuronate. UDP-glucose + H2O + 2 NAD+ <=> UDP-glucuronate + 2 NADH + 2 H+ (R00286, EC 1.1.1.22). Catalysed by UDPglucose 6-dehydrogenase: BARVI_02960.
- 4-Phospho-D-erythronate <=> 2-Oxo-3-hydroxy-4-phosphobutanoate. 4-Phospho-D-erythronate + NAD+ <=> 2-Oxo-3-hydroxy-4-phosphobutanoate + NADH + H+ (R04210, EC 1.1.1.290). Catalysed by erythronate-4-phosphate dehydrogenase: BARVI_06965.
- 2-Oxo-3-hydroxy-4-phosphobutanoate <=> O-Phospho-4-hydroxy-L-threonine. O-Phospho-4-hydroxy-L-threonine + 2-Oxoglutarate <=> 2-Oxo-3-hydroxy-4-phosphobutanoate + L-Glutamate (R05085, EC 2.6.1.52). Catalysed by phosphoserine aminotransferase: BARVI_04135.
- 3-Amino-2-oxopropyl phosphate => Pyridoxine phosphate. 3-Amino-2-oxopropyl phosphate + 1-Deoxy-D-xylulose 5-phosphate <=> Pyridoxine phosphate + Orthophosphate + 2 H2O (R05838, EC 2.6.99.2). Catalysed by pyridoxine 5-phosphate synthase: BARVI_09150.
- Thiamin monophosphate => Thiamine. Thiamin monophosphate + H2O <=> Thiamine + Orthophosphate (R02135, EC 3.1.3.1). Catalysed by alkaline phosphatase: BARVI_09245.
- 3-Aminopropanal => beta-Alanine. 3-Aminopropanal + NAD+ + H2O <=> beta-Alanine + NADH + H+ (R00904, EC 1.2.1.3). Catalysed by aldehyde dehydrogenase (NAD+): BARVI_02455.
- 8-Amino-7-(carboxyamino)nonanoate => Dethiobiotin. 8-Amino-7-(carboxyamino)nonanoate + ATP <=> Dethiobiotin + ADP + Orthophosphate (R12934, EC 6.3.3.3). Catalysed by dethiobiotin synthetase: BARVI_01495.
- GTP => 7,8-Dihydroneopterin 3'-triphosphate. GTP + H2O <=> 7,8-Dihydroneopterin 3'-triphosphate + Formate (R00424, EC 3.5.4.16). Catalysed by GTP cyclohydrolase IA: BARVI_03335.
- 7,8-Dihydroneopterin 3'-triphosphate => 6-Pyruvoyltetrahydropterin. 7,8-Dihydroneopterin 3'-triphosphate <=> 6-Pyruvoyltetrahydropterin + Triphosphate (R04286, EC 4.2.3.12). Catalysed by 6-pyruvoyltetrahydropterin/6-carboxytetrahydropterin synthase: BARVI_00615.
- 4-Methyl-5-(2-phosphooxyethyl)thiazole + 4-Amino-5-hydroxymethyl-2-methylpyrimidine diphosphate => Thiamin monophosphate. 4-Amino-5-hydroxymethyl-2-methylpyrimidine diphosphate + 4-Methyl-5-(2-phosphooxyethyl)thiazole <=> Diphosphate + Thiamin monophosphate (R03223, EC 2.5.1.3). Catalysed by thiamine-phosphate pyrophosphorylase: BARVI_00280, BARVI_00285.
- NAD+ => NADP+. ATP + NAD+ <=> ADP + NADP+ (R00104, EC 2.7.1.23). Catalysed by NAD+ kinase: BARVI_09160.
- Dihydrofolate <=> Folate. Dihydrofolate + NAD+ <=> Folate + NADH + H+ (R02235, EC 1.5.1.3). Catalysed by dihydrofolate reductase: BARVI_08550.
- Folate => Tetrahydrofolate. Tetrahydrofolate + 2 NAD+ <=> Folate + 2 NADH + 2 H+ (R00937, EC 1.5.1.3). Catalysed by dihydrofolate reductase: BARVI_08550.
- Tetrahydrofolate <=> THF-L-glutamate. ATP + Tetrahydrofolate + L-Glutamate <=> ADP + Orthophosphate + THF-L-glutamate (R00942, EC 6.3.2.17). Catalysed by dihydrofolate synthase / folylpolyglutamate synthase: BARVI_00585.
- Folate => Tetrahydrofolate. Tetrahydrofolate + 2 NADP+ <=> Folate + 2 NADPH + 2 H+ (R00940, EC 1.5.1.3). Catalysed by dihydrofolate reductase: BARVI_08550.
- Dihydrofolate <=> Folate. Dihydrofolate + NADP+ <=> Folate + NADPH + H+ (R02236, EC 1.5.1.3). Catalysed by dihydrofolate reductase: BARVI_08550.
- 4-Amino-5-hydroxymethyl-2-methylpyrimidine => 4-Amino-2-methyl-5-(phosphooxymethyl)pyrimidine. ATP + 4-Amino-5-hydroxymethyl-2-methylpyrimidine <=> ADP + 4-Amino-2-methyl-5-(phosphooxymethyl)pyrimidine (R03471, EC 2.7.1.49). Catalysed by hydroxymethylpyrimidine/phosphomethylpyrimidine kinase: BARVI_00295.
- Enzyme N6-(dihydrolipoyl)lysine <=> Enzyme N6-(lipoyl)lysine. Enzyme N6-(dihydrolipoyl)lysine + NAD+ <=> Enzyme N6-(lipoyl)lysine + NADH + H+ (R07618, EC 1.8.1.4). Catalysed by dihydrolipoyl dehydrogenase: BARVI_01845.
- L-Methionine => S-Adenosyl-L-methionine. Orthophosphate + Diphosphate + S-Adenosyl-L-methionine <=> ATP + L-Methionine + H2O (R00177, EC 2.5.1.6). Catalysed by S-adenosylmethionine synthetase: BARVI_07920.
- Cob(I)alamin => Cobamide coenzyme. ATP + Cob(I)alamin <=> Triphosphate + Cobamide coenzyme (R01492, EC 2.5.1.17). Catalysed by cob(I)alamin adenosyltransferase: BARVI_06795.
- Octanoic acid => [Lipoyl-carrier protein E2]-N6-octanoyl-L-lysine. ATP + Octanoic acid + Lipoyl-carrier protein E2 <=> [Lipoyl-carrier protein E2]-N6-octanoyl-L-lysine + AMP + Diphosphate (R12429, EC 6.3.1.20). Catalysed by lipoate---protein ligase: BARVI_01820.
- 7,8-Dihydrobiopterin => Tetrahydrobiopterin. Tetrahydrobiopterin + NADP+ <=> 7,8-Dihydrobiopterin + NADPH + H+ (R11765, EC 1.5.1.3). Catalysed by dihydrofolate reductase: BARVI_08550.
- THF-polyglutamate <=> THF-polyglutamate. ATP + THF-polyglutamate(n) + L-Glutamate <=> ADP + Orthophosphate + THF-polyglutamate(n+1) (R04241, EC 6.3.2.17). Catalysed by dihydrofolate synthase / folylpolyglutamate synthase: BARVI_00585.

Modules complete in this genome
- Tetrahydrofolate biosynthesis, GTP => THF (M00126)
- NAD biosynthesis, aspartate => quinolinate => NAD (M00115)
- Coenzyme A biosynthesis, pantothenate => CoA (M00120)
- Biotin biosynthesis, pimeloyl-ACP/CoA => biotin (M00123)
